Lactobacillus brevis strain SF9B (Tjmoutinho/Lactobacillus): Glycine, serine and threonine metabolism
Organism: Levilactobacillus brevis
10 reactions and 11 genes.
The model file names no subsystems; reactions are grouped by the subsystem or pathway that their identifiers have in BiGG, VMH, KEGG or MetaCyc, so a group may be only a fragment of its pathway.

1. ATP:(R)-glycerate 3-phosphotransferase, EC 2.7.1.31
   ATP + Glycerate <=> ADP + H+ + 3-Phosphoglycerate  (cytosol)
   Genes: 1580_._169_._peg_._1082

2. D-Glycerate:NADP+ 2-oxidoreductase, EC 1.1.1.79, 1.1.1.81
   NADP + Glycerate <=> NADPH + H+ + Hydroxypyruvate  (cytosol)
   Genes: 1580_._169_._peg_._1699 or 1580_._169_._peg_._1699

3. D-Glycerate:NAD+ 2-oxidoreductase, EC 1.1.1.26, 1.1.1.29, 1.1.1.81
   NAD + Glycerate <=> NADH + H+ + Hydroxypyruvate  (cytosol)
   Genes: 1580_._169_._peg_._1699 or 1580_._169_._peg_._1699 or 1580_._169_._peg_._1699

4. ATP:L-homoserine O-phosphotransferase, EC 2.7.1.39
   ATP + L-Homoserine <=> ADP + H+ + O-Phospho-L-homoserine  (cytosol)
   Genes: 1580_._169_._peg_._1559

5. rxn12191, EC 1.1.1.-, 1.1.1.1
   NADP + Choline <=> NADPH + H+ + Betaine aldehyde  (cytosol)
   Genes: 1580_._169_._peg_._1075 or 1580_._169_._peg_._1596 or 1580_._169_._peg_._1823 or 1580_._169_._peg_._2421 or 1580_._169_._peg_._366 or 1580_._169_._peg_._917

6. choline dehydrogenase, EC 1.1.1.1
   NAD + Choline <=> NADH + H+ + Betaine aldehyde  (cytosol)
   Genes: 1580_._169_._peg_._1075 or 1580_._169_._peg_._1596 or 1580_._169_._peg_._1823 or 1580_._169_._peg_._2421 or 1580_._169_._peg_._366 or 1580_._169_._peg_._917

7. Trimethylaminoacetate:L-homosysteine S-methyltransferase, EC 2.1.1.5
   Homocysteine + BET => L-Methionine + Dimethylglycine  (cytosol)

8. S-Adenosyl-L-methionine:glycine N-methyltransferase, EC 2.1.1.156, 2.1.1.162, 2.1.1.20
   S-Adenosyl-homocysteine + H+ + Sarcosine => S-Adenosyl-L-methionine + Glycine  (cytosol)

9. 5,10-Methylenetetrahydrofolate:glycine hydroxymethyltransferase, EC 2.1.2.1
   H2O + Glycine + 5-10-Methylenetetrahydrofolate <=> L-Serine + Tetrahydrofolate  (cytosol)
   Genes: 1580_._169_._peg_._346

10. L-Arginine:glycine amidinotransferase, EC 2.1.4.1
   Glycine + L-Arginine <=> Ornithine + Glycocyamine  (cytosol)
   Genes: 1580_._169_._peg_._1721